Ltho_smetana (saranicolesousa/S4WC): Carotenoid biosynthesis
Organism: an organism or community that the file does not name
6 reactions.
The model file names no subsystems; reactions are grouped by the subsystem or pathway that their identifiers have in BiGG, VMH, KEGG or MetaCyc, so a group may be only a fragment of its pathway.

1. 15-cis-phytoene:acceptor oxidoreductase (1.3.99.28|1.3.99.29|1.3.99.30|1.3.99.31) (UF00719_C)
   2 ferricytochrome c + 15-cis-phytoene => 2 ferrocytochrome c + all-trans-phytofluene  (cytosol)

2. 15-cis-phytoene:acceptor oxidoreductase (1.3.99.28|1.3.99.29|1.3.99.30|1.3.99.31|1.3.5.5) (UF00720_C)
   2 ferricytochrome c + all-trans-phytofluene => 2 ferrocytochrome c + all-trans-zeta-carotene  (cytosol)

3. zeta-Carotene, hydrogen-donor:oxygen oxidoreductase (1.3.5.6|1.3.99.26|1.3.99.28|1.3.99.30|1.3.99.31) (UF00666_C)
   2 ferricytochrome c + all-trans-zeta-carotene => 2 ferrocytochrome c + neurosporene  (cytosol)

4. Neurosporene, hydrogen-donor:oxygen oxidoreductase (1.3.5.6|1.3.99.26|1.3.99.30|1.3.99.31) (UF00667_C)
   2 ferricytochrome c + neurosporene => lycopene + 2 ferrocytochrome c  (cytosol)

5. carotenoid beta-end group lyase (decyclizing) (5.5.1.19) (UF02240_C)
   lycopene => gamma-carotene  (cytosol)

6. carotenoid beta-end group lyase (decyclizing) (5.5.1.19) (UF02239_C)
   gamma-carotene => beta-Carotene  (cytosol)